# De Novo Triacylglycerol Biosynthesis TG(a-25:0/i-19:0/i-12:0) (SMP0039478, PW040382)

Organism: Homo sapiens
Category: Metabolic

## Description
A triglyceride (TG, triacylglycerol, TAG, or triacylglyceride) is an ester derived from glycerol and three fatty acids. Triglycerides are the main constituents of body fat in humans and other animals, as well as vegetable fat. They are also present in the blood to enable the bidirectional transference of adipose fat and blood glucose from the liver, and are a major component of human skin oils. (Wikipedia) De novo biosynthesis of triglycerides is also known as the phosphatidic acid pathway, and it is mainly associated with the liver and adipose tissue. All membrane-localized enzymes are coloured dark green in the image. First, dihydroxyacetone phosphate (or glycerone phosphate) from glycolysis is used by the cytosolic enzyme glycerol-3-phosphate dehydrogenase [NAD(+)] to synthesize sn-glycerol 3-phosphate. Second, the mitochondrial outer membrane enzyme glycerol-3-phosphate acyltransferase esterifies an acyl-group to the sn-1 position of sn-glycerol 3-phosphate to form 1-acyl-sn-glycerol 3-phosphate (lysophosphatidic acid or LPA). The next three steps are localized to the endoplasmic reticulum membrane. The enzyme 1-acyl-sn-glycerol-3-phosphate acyltransferase converts LPA into phosphatidic acid (1,2-diacyl-sn-glycerol 3-phosphate) by esterifying an acyl-group to the sn-2 position of the glycerol backbone. Next, magnesium-dependent phosphatidate phosphatase catalyzes the conversion of phosphatidic acid into diacylglycerol. Last, the enzyme diacylglycerol O-acyltransferase synthesizes triacylglycerol from diacylglycerol and a fatty acyl-CoA.

## Reactions and transport
1. NADH + Dihydroxyacetone phosphate + Hydrogen Ion => NAD + Glycerol 3-phosphate; catalysed by Glycerol-3-phosphate dehydrogenase [NAD(+)], cytoplasmic (GPD1)
2. Anteisopentacosanoyl-CoA + Glycerol 3-phosphate => Coenzyme A + LPA(a-25:0/0:0); catalysed by Glycerol-3-phosphate acyltransferase 1, mitochondrial (GPAM)
3. LPA(a-25:0/0:0) + Isononadecanoyl-CoA => Coenzyme A + PA(a-25:0/i-19:0); catalysed by 1-acyl-sn-glycerol-3-phosphate acyltransferase alpha (AGPAT1)
4. Water + PA(a-25:0/i-19:0) => DG(a-25:0/i-19:0/0:0) + Phosphate; catalysed by Phosphatidate phosphatase LPIN1 (LPIN1)
5. Isododecanoyl-CoA + DG(a-25:0/i-19:0/0:0) => Coenzyme A + TG(a-25:0/i-19:0/i-12:0); catalysed by Diacylglycerol O-acyltransferase 1 (DGAT1)

## Linked pathways
Glycolysis via Dihydroxyacetone phosphate

## Proteins
Glycerol-3-phosphate acyltransferase 1, mitochondrial (GPAM, Q9HCL2); Glycerol-3-phosphate dehydrogenase [NAD(+)], cytoplasmic (GPD1, P21695); 1-acyl-sn-glycerol-3-phosphate acyltransferase alpha (AGPAT1, Q99943); Diacylglycerol O-acyltransferase 1 (DGAT1, O75907); Phosphatidate phosphatase LPIN1 (LPIN1, Q14693)

## Metabolites
Anteisopentacosanoyl-CoA; Coenzyme A; DG(a-25:0/i-19:0/0:0); Dihydroxyacetone phosphate; Glycerol 3-phosphate; Hydrogen Ion; Isododecanoyl-CoA; Isononadecanoyl-CoA; LPA(a-25:0/0:0); NAD; NADH; PA(a-25:0/i-19:0); Phosphate; TG(a-25:0/i-19:0/i-12:0); Water

## References
PMID 18238778, PMID 21873652, PMID 16214399, PMID 8944226, PMID 24549054, PMID 7772607, PMID 14702039, PMID 17974005